103621.21 (emmamglass/ProbioticsAndWomensHealth): Glucosinolate biosynthesis
Organism: Actinomyces urogenitalis
6 reactions and 1 gene.
The model file names no subsystems; reactions are grouped by the subsystem or pathway that their identifiers have in BiGG, VMH, KEGG or MetaCyc, so a group may be only a fragment of its pathway.
The model names genes by KEGG entries, such as acq:AM609_04600. These are probably homologs, not this organism's own genes.

reaction | equation | compartment | EC | gene rule | PMID
rxn13975_c: 2-(2'-methylthio)ethylmalate hydroxymutase | 2-(2'-Methylthio)ethylmalate <-> 3-(2'-Methylthio)ethylmalate | cytosol | 5.4.4.- | acq:AM609_04600 | -
rxn14156_c: 2-(3'-methylthio)heptylmalate hydroxymutase | 2-(7'-Methylthio)heptylmalate <-> 3-(7'-Methylthio)heptylmalate | cytosol | 5.4.4.- | acq:AM609_04600 | -
rxn14059_c: 2-(3'-methylthio)butylmalate hydroxymutase | 2-(4'-Methylthio)butylmalate <-> 3-(4'-Methylthio)butylmalate | cytosol | 5.4.4.- | acq:AM609_04600 | -
rxn14278_c: 2-(3'-methylthio)pentylmalate hydroxymutase | 2-(5'-Methylthio)pentylmalate <-> 3-(5'-Methylthio)pentylmalate | cytosol | 5.4.4.- | acq:AM609_04600 | -
rxn13995_c: 2-(3'-methylthio)hexylmalate hydroxymutase | 2-(6'-Methylthio)hexylmalate <-> 3-(6'-Methylthio)hexylmalate | cytosol | 5.4.4.- | acq:AM609_04600 | -
rxn14248_c: 2-(3'-methylthio)propylmalate hydroxymutase | 2-(3'-Methylthio)propylmalate <-> 3-(3'-Methylthio)propylmalate | cytosol | 5.4.4.- | acq:AM609_04600 | -